Recon1 (opencobra/cobratoolbox): Pentose and Glucuronate Interconversions
Organism: Homo sapiens
12 reactions and 6 genes.

1. Arabinose reductase (ARABR), EC 1.1.1.2, 1.1.1.21
   H+ + NADPH + L-arabinose -> NADP+ + L-arabinitol  (cytosol)
   Genes: AKR7A2 or AKR1A1 or AKR1B1 or AKR1A1

2. L-arabinitol 4-dehydrogenase (ABTD), EC 1.1.1.12
   NAD+ + L-arabinitol <-> H+ + NADH + L-xylulose  (cytosol)

3. Xylulose reductase (XYLUR), EC 1.1.1.10
   H+ + NADPH + L-xylulose <-> NADP+ + xylitol  (cytosol)
   Genes: DCXR

4. XYLTD_Dr
   NAD+ + xylitol <-> H+ + NADH + D-xylulose  (cytosol)

5. Xylulokinase (XYLK), EC 2.7.1.17
   ATP(4-) + D-xylulose -> H+ + ADP + D-Xylulose 5-phosphate  (cytosol)
   Genes: XYLB

6. Dehydro-L-gulonate decarboxylase (DGULND), EC 4.1.1.34
   H+ + 3-Dehydro-L-gulonate <-> CO2 + L-xylulose  (cytosol)

7. RBK_D
   ATP(4-) + D-ribulose -> H+ + ADP + D-Ribulose 5-phosphate  (cytosol)
   Genes: RBKS

8. L-gulonate 3-dehydrogenase (GULN3D), EC 1.1.1.45
   NAD+ + L-gulonate <-> H+ + NADH + 3-Dehydro-L-gulonate  (cytosol)

9. Gulonate dehydrogenase, endoplasmic reticulum (GULNDer), EC 1.1.1.19, 1.1.1.2
   H+ + NADPH + D-glucuronate <-> NADP+ + L-gulonate  (endoplasmic reticulum)

10. UDPglucuronate uridine-monophosphohydrolase (UDPG1P)
   H2O + UDP-D-glucuronate -> 2 H+ + UMP + D-Glucuronate 1-phosphate  (cytosol)

11. Glucuronate 1-phosphate phosphatase (GUR1PP)
   H2O + D-Glucuronate 1-phosphate -> phosphate + D-glucuronate  (cytosol)

12. UDP-glucuronate glucuronohydrolase (UDPGNP), EC 2.4.1.17, 3.2.1
   H2O + UDP-D-glucuronate -> H+ + UDP + D-glucuronate  (cytosol)

Genes: AKR7A2, AKR1A1, AKR1B1, DCXR, XYLB, RBKS